One subsystem of 1965562.0 (lanl/friendlyNets), a genome-scale metabolic model of Lachnoclostridium sp. An14: 3 reactions.
The model file names no subsystems; reactions are grouped by the subsystem or pathway that their identifiers have in BiGG, VMH, KEGG or MetaCyc, so a group may be only a fragment of its pathway.

- DIHYDROLIPOYL-GCVH + NAD -> PROTEIN-LIPOYLLYSINE + NADH + H+ in the cytosol. RXN-8629 (EC 1.8.1.4), no gene assigned.
- Glycine + H+ + PROTEIN-LIPOYLLYSINE -> CO2 + AMINOMETHYLDIHYDROLIPOYL-GCVH in the cytosol. glycine:H-protein-lipoyllysine oxidoreductase (decarboxylating, acceptor-amino-methylating) (EC 1.4.4.2), no gene assigned.
- AMINOMETHYLDIHYDROLIPOYL-GCVH + Tetrahydrofolate -> NH3 + 5-10-Methylenetetrahydrofolate + DIHYDROLIPOYL-GCVH in the cytosol. [protein]-8-S-aminomethyldihydrolipoyllysine:tetrahydrofolate aminomethyltransferase (ammonia-forming) (EC 2.1.2.10), no gene assigned.

Subsystem: glycine biosynthesis II